output_orthofinder_from_sf301 (PaulineGHG/aucomana): lipoprotein posttranslational modification
Organism: an organism or community that the file does not name
4 reactions and 4 genes.

- an L-1-phosphatidyl-sn-glycerol + a [prolipoprotein]-L-cysteine → sn-glycerol 1-phosphate + H+ + a [prolipoprotein]-S-1,2-diacyl-sn-glyceryl-L-cysteine in the cytosol. phosphatidylglycerol-prolipoprotein diacylglyceryl transferase; a major membrane phospholipid, encoded by EcHS_A2974.
- a [prolipoprotein]-S-1,2-diacyl-sn-glyceryl-L-cysteine + H2O → an (S-diacyl-sn-glyceryl)-L-cysteinyl-[apolipoprotein] + a lipoprotein signal peptide in the cytosol. prolipoprotein signal peptidase (SPase II), encoded by EcHS_A0029.
- an (S-diacyl-sn-glyceryl)-L-cysteinyl-[apolipoprotein] + a phosphoglyceride → an N-acyl-(S-diacyl-sn-glyceryl)-L-cysteinyl-[lipoprotein] + a 1-lyso-phospholipid + H+ in the cytosol. apolipoprotein N-acyltransferase, copper homeostasis protein, encoded by EcHS_A0704.
- a lipoprotein signal peptide + H2O → a peptide in the cytosol. protease IV, a signal peptide peptidase, encoded by EcHS_A1850.